Cardiolipin Biosynthesis CL(18:2(9Z,12Z)/14:0/16:1(9Z)/20:2(11Z,14Z)) (PW299890)

Organism: Mus musculus
Category: Metabolic
Propagated by homology from PW218354

Summary
Cardiolipin (CL) is an important component of the inner mitochondrial membrane where it constitutes about 20% of the total lipid composition. It is essential for the optimal function of numerous enzymes that are involved in mitochondrial energy metabolism (Wikipedia). Cardiolipin biosynthesis occurs mainly in the mitochondria, but there also exists an alternative synthesis route for CDP-diacylglycerol that takes place in the endoplasmic reticulum. This second route may supplement this pathway. All membrane-localized enzymes are coloured dark green in the image. First, dihydroxyacetone phosphate (or glycerone phosphate) from glycolysis is used by the cytosolic enzyme glycerol-3-phosphate dehydrogenase [NAD(+)] to synthesize sn-glycerol 3-phosphate. Second, the mitochondrial outer membrane enzyme glycerol-3-phosphate acyltransferase esterifies an acyl-group to the sn-1 position of sn-glycerol 3-phosphate to form 1-acyl-sn-glycerol 3-phosphate (lysophosphatidic acid or LPA). Third, the enzyme 1-acyl-sn-glycerol-3-phosphate acyltransferase converts LPA into phosphatidic acid (PA or 1,2-diacyl-sn-glycerol 3-phosphate) by esterifying an acyl-group to the sn-2 position of the glycerol backbone. PA is then transferred to the inner mitochondrial membrane to continue cardiolipin synthesis. Fourth, magnesium-dependent phosphatidate cytidylyltransferase catalyzes the conversion of PA into CDP-diacylglycerol. Fifth, CDP-diacylglycerol--glycerol-3-phosphate 3-phosphatidyltransferase synthesizes phosphatidylglycerophosphate (PGP). Sixth, phosphatidylglycerophosphatase and protein-tyrosine phosphatase dephosphorylates PGP to form phosphatidylglycerol (PG). Last, cardiolipin synthase catalyzes the synthesis of cardiolipin by transferring a phosphatidyl group from a second CDP-diacylglycerol to PG. It requires a divalent metal cation cofactor.

Proteins
Glycerol-3-phosphate dehydrogenase [NAD(+)], cytoplasmic (Gpd1, P13707); Glycerol-3-phosphate dehydrogenase [NAD(+)], cytoplasmic (Gpd1, Q5DTS5); 1-Acyl-sn-glycerol-3-phosphate acyltransferase epsilon (Agpat5, Q9D1E8); 1-acyl-sn-glycerol-3-phosphate acyltransferase epsilon (Agpat5, Q8CGN6); Phosphatidate cytidylyltransferase 2 (Cds2, Q99L43); Phosphatidate cytidylyltransferase 2 (Cds2, Q6NSU1); CDP-diacylglycerol--glycerol-3-phosphate 3-phosphatidyltransferase, mitochondrial (Pgs1, Q8BHF7); CDP-diacylglycerol--glycerol-3-phosphate 3-phosphatidyltransferase, mitochondrial (Pgs1, Q8R4R7); Phosphatidylglycerophosphatase and protein-tyrosine phosphatase 1 (Ptpmt1, Q66GT5); Phosphatidylglycerophosphatase and protein-tyrosine phosphatase 1 (Ptpmt1, Q9D622); Glycerol-3-phosphate acyltransferase; Cardiolipin synthase

Genes in the diagram
Gpam, Crls1

Metabolites
Coenzyme A; Cytidine monophosphate; Cytidine triphosphate; Dihydroxyacetone phosphate; Glycerol 3-phosphate; Hydrogen Ion; Linoleoyl-CoA; LysoPA(18:2(9Z,12Z)/0:0); NAD; NADH; PA(18:2(9Z,12Z)/14:0); PG(16:0/16:0); Phosphate; Pyrophosphate; Tetradecanoyl-CoA ; Water

Reactions among these elements
1. Dihydroxyacetone phosphate + NADH => Glycerol 3-phosphate + NAD; catalysed by Glycerol-3-phosphate dehydrogenase [NAD(+)], cytoplasmic (Gpd1)
2. Linoleoyl-CoA + Glycerol 3-phosphate => Coenzyme A + LysoPA(18:2(9Z,12Z)/0:0); catalysed by Glycerol-3-phosphate acyltransferase (Gpam), glycerol-3-phosphate acyltransferase